Pathway: Nucleotide metabolism - Neokomagataea tanensis
KEGG pathway ntn01232
Organism: Neokomagataea tanensis (Prokaryotes > Bacteria > Alphaproteobacteria > Neokomagataea)
Genes are placed on KEGG's reference pathway by orthology. The organism may not use every step.
Class: Pathway map

Deoxyribonucleotide biosynthesis, ADP/GDP/CDP/UDP => dATP/dGTP/dCTP/dUTP (module M00053, complete in this genome):
1. ADP => dADP. dADP + Thioredoxin disulfide + H2O <=> Thioredoxin + ADP (R02017, EC 1.17.4.1). Catalysed by ribonucleoside-diphosphate reductase alpha chain: D5366_04045, D5366_09575; ribonucleoside-diphosphate reductase beta chain: D5366_09580.
2. dADP <=> dATP. ATP + dADP <=> ADP + dATP (R01137, EC 2.7.4.6). Catalysed by nucleoside-diphosphate kinase: D5366_06695.
3. New starting compound: GDP => dGDP. dGDP + Thioredoxin disulfide + H2O <=> GDP + Thioredoxin (R02019, EC 1.17.4.1). Catalysed by ribonucleoside-diphosphate reductase alpha chain: D5366_04045, D5366_09575; ribonucleoside-diphosphate reductase beta chain: D5366_09580.
4. dGDP <=> dGTP. ATP + dGDP <=> ADP + dGTP (R01857, EC 2.7.4.6). Catalysed by nucleoside-diphosphate kinase: D5366_06695.
5. New starting compound: CDP => dCDP. dCDP + Thioredoxin disulfide + H2O <=> Thioredoxin + CDP (R02024, EC 1.17.4.1). Catalysed by ribonucleoside-diphosphate reductase alpha chain: D5366_04045, D5366_09575; ribonucleoside-diphosphate reductase beta chain: D5366_09580.
6. dCDP <=> dCTP. ATP + dCDP <=> ADP + dCTP (R02326, EC 2.7.4.6). Catalysed by nucleoside-diphosphate kinase: D5366_06695.
7. New starting compound: UDP <=> dUDP. dUDP + Thioredoxin disulfide + H2O <=> Thioredoxin + UDP (R02018, EC 1.17.4.1). Catalysed by ribonucleoside-diphosphate reductase alpha chain: D5366_04045, D5366_09575; ribonucleoside-diphosphate reductase beta chain: D5366_09580.
8. dUDP <=> dUTP. ATP + dUDP <=> ADP + dUTP (R02331, EC 2.7.4.6). Catalysed by nucleoside-diphosphate kinase: D5366_06695.

Pyrimidine deoxyribonucleotide biosynthesis, UDP => dTTP (module M00938, complete in this genome):
1. UDP <=> dUDP. Reaction R02018 (D5366_04045, D5366_09575, D5366_09580), as in step 7 of module M00053.
2. dUDP <=> dUTP. Reaction R02331 (D5366_06695), as in step 8 of module M00053.
3. dUTP => dUMP. dUTP + H2O <=> dUMP + Diphosphate (R02100, EC 3.6.1.23). Catalysed by dUTP diphosphatase: D5366_11350.
4. dUMP => dTMP. 5,10-Methylenetetrahydrofolate + dUMP + NADPH + H+ <=> Tetrahydrofolate + dTMP + NADP+ (R06613, EC 2.1.1.148). Catalysed by thymidylate synthase (FAD): D5366_09480.
5. dTMP => dTDP. ATP + dTMP <=> ADP + dTDP (R02094, EC 2.7.4.9). Catalysed by dTMP kinase: tmk (D5366_00100).
6. dTDP <=> dTTP. ATP + dTDP <=> ADP + dTTP (R02093, EC 2.7.4.6). Catalysed by nucleoside-diphosphate kinase: D5366_06695.

Guanine ribonucleotide biosynthesis, IMP => GDP,GTP (module M00050, complete in this genome):
1. IMP => Xanthosine 5'-phosphate. IMP + NAD+ + H2O <=> Xanthosine 5'-phosphate + NADH + H+ (R01130, EC 1.1.1.205). Catalysed by IMP dehydrogenase: guaB (D5366_10625).
2. Xanthosine 5'-phosphate => GMP. ATP + Xanthosine 5'-phosphate + Ammonia <=> AMP + Diphosphate + GMP (R01230, EC 6.3.5.2). Catalysed by GMP synthase (glutamine-hydrolysing): D5366_03050. Alternatively: ATP + Xanthosine 5'-phosphate + L-Glutamine + H2O <=> AMP + Diphosphate + GMP + L-Glutamate (R01231, EC 6.3.5.2). Catalysed by GMP synthase (glutamine-hydrolysing): D5366_03050.
3. GMP <=> GDP. ATP + GMP <=> ADP + GDP (R00332, EC 2.7.4.8). Catalysed by guanylate kinase: D5366_04790.
4. GDP <=> GTP. ATP + GDP <=> ADP + GTP (R00330, EC 2.7.4.6). Catalysed by nucleoside-diphosphate kinase: D5366_06695.

Pyrimidine ribonucleotide biosynthesis, UMP => UDP/UTP,CDP/CTP (module M00052, complete in this genome):
1. UMP <=> UDP. ATP + UMP <=> ADP + UDP (R00158, EC 2.7.4.22). Catalysed by uridylate kinase: D5366_05885.
2. UDP <=> UTP. ATP + UDP <=> ADP + UTP (R00156, EC 2.7.4.6). Catalysed by nucleoside-diphosphate kinase: D5366_06695.
3. UTP => CTP. ATP + UTP + Ammonia <=> ADP + Orthophosphate + CTP (R00571, EC 6.3.4.2). Catalysed by CTP synthase: D5366_10710. Alternatively: ATP + UTP + L-Glutamine + H2O <=> ADP + Orthophosphate + CTP + L-Glutamate (R00573, EC 6.3.4.2). Catalysed by CTP synthase: D5366_10710.
4. CTP <=> CDP. ATP + CDP <=> ADP + CTP (R00570, EC 2.7.4.6). Catalysed by nucleoside-diphosphate kinase: D5366_06695.

Adenine ribonucleotide biosynthesis, IMP => ADP,ATP (module M00049, complete in this genome):
1. IMP => N6-(1,2-Dicarboxyethyl)-AMP. GTP + IMP + L-Aspartate <=> GDP + Orthophosphate + N6-(1,2-Dicarboxyethyl)-AMP (R01135, EC 6.3.4.4). Catalysed by adenylosuccinate synthase: D5366_05270.
2. N6-(1,2-Dicarboxyethyl)-AMP => AMP. N6-(1,2-Dicarboxyethyl)-AMP <=> Fumarate + AMP (R01083, EC 4.3.2.2). Catalysed by adenylosuccinate lyase: D5366_10815.
3. AMP <=> ADP. ATP + AMP <=> 2 ADP (R00127, EC 2.7.4.3). Catalysed by adenylate kinase: D5366_01710.
4. ADP <=> ATP. ATP + NDP <=> ADP + Nucleoside triphosphate (R00331, EC 2.7.4.6). Catalysed by nucleoside-diphosphate kinase: D5366_06695.

Guanine ribonucleotide degradation, GMP => Urate (module M00959, partly present):
1. GMP => Guanosine. Reaction R01227. No gene is listed for this step.
2. Guanosine <=> Guanine. Guanosine + Orthophosphate <=> Guanine + alpha-D-Ribose 1-phosphate (R02147, EC 2.4.2.1). Catalysed by purine-nucleoside/S-methyl-5'-thioadenosine phosphorylase / adenosine deaminase: pgeF (D5366_04095).
3. Guanine => Xanthine. Guanine + H2O <=> Xanthine + Ammonia (R01676, EC 3.5.4.3). Catalysed by guanine deaminase: guaD (D5366_09730).
4. Xanthine => Urate. Reaction R02103 or R02107. No gene is listed for this step.

Further reactions:
Adenosine => Inosine. Adenosine + H2O <=> Inosine + Ammonia (R01560, EC 3.5.4.4). Catalysed by adenosine deaminase: D5366_09830; purine-nucleoside/S-methyl-5'-thioadenosine phosphorylase / adenosine deaminase: pgeF.
Inosine <=> Hypoxanthine. Inosine + Orthophosphate <=> Hypoxanthine + alpha-D-Ribose 1-phosphate (R01863, EC 2.4.2.1). Catalysed by purine-nucleoside/S-methyl-5'-thioadenosine phosphorylase / adenosine deaminase: pgeF.
Adenine <=> AMP. AMP + Diphosphate <=> Adenine + 5-Phospho-alpha-D-ribose 1-diphosphate (R00190, EC 2.4.2.7). Catalysed by adenine phosphoribosyltransferase: D5366_03790.
Adenine => Hypoxanthine. Adenine + H2O <=> Hypoxanthine + Ammonia (R01244, EC 3.5.4.2). Catalysed by adenine deaminase: ade (D5366_09090).
dGTP => Deoxyguanosine. dGTP + H2O <=> Deoxyguanosine + Triphosphate (R01856, EC 3.1.5.1). Catalysed by dGTPase: D5366_09270.
Guanine => GMP. GMP + Diphosphate <=> Guanine + 5-Phospho-alpha-D-ribose 1-diphosphate (R01229, EC 2.4.2.22). Catalysed by xanthine phosphoribosyltransferase: D5366_01405.
dGMP <=> dGDP. ATP + dGMP <=> ADP + dGDP (R02090, EC 2.7.4.8). Catalysed by guanylate kinase: D5366_04790.
Uracil => UMP. UMP + Diphosphate <=> Uracil + 5-Phospho-alpha-D-ribose 1-diphosphate (R00966, EC 2.4.2.9). Catalysed by uracil phosphoribosyltransferase: D5366_01560.
CMP <=> CDP. ATP + CMP <=> ADP + CDP (R00512, EC 2.7.4.25). Catalysed by CMP/dCMP kinase: D5366_02020.
Cytidine => Uridine. Cytidine + H2O <=> Uridine + Ammonia (R01878, EC 3.5.4.5). Catalysed by cytidine deaminase: D5366_06805.
dUMP => dUDP. ATP + dUMP <=> ADP + dUDP (R02098, EC 2.7.4.9). Catalysed by dTMP kinase: tmk.
Deoxyuridine => dUMP. ATP + Deoxyuridine <=> ADP + dUMP (R02099, EC 2.7.1.21). Catalysed by thymidine kinase: D5366_00920.
dCMP <=> dCDP. ATP + dCMP <=> ADP + dCDP (R01665, EC 2.7.4.25). Catalysed by CMP/dCMP kinase: D5366_02020.
Deoxycytidine => Deoxyuridine. Deoxycytidine + H2O <=> Deoxyuridine + Ammonia (R02485, EC 3.5.4.5). Catalysed by cytidine deaminase: D5366_06805.
dCTP => dUTP. dCTP + H2O <=> dUTP + Ammonia (R02325, EC 3.5.4.13). Catalysed by dCTP deaminase: D5366_03855.
Thymidine => dTMP. ATP + Thymidine <=> ADP + dTMP (R01567, EC 2.7.1.21). Catalysed by thymidine kinase: D5366_00920.
dTTP => dTMP. dTTP + H2O <=> dTMP + Diphosphate (R11323, EC 3.6.1.9, 3.6.1.-). Catalysed by nucleoside triphosphate diphosphatase: D5366_05245; nucleoside triphosphate pyrophosphatase: maf (D5366_04345), D5366_08200.
Adenosine <=> Adenine. Adenosine + Orthophosphate <=> Adenine + alpha-D-Ribose 1-phosphate (R01561, EC 2.4.2.1). Catalysed by purine-nucleoside/S-methyl-5'-thioadenosine phosphorylase / adenosine deaminase: pgeF.
Xanthine => Xanthosine 5'-phosphate. Xanthosine 5'-phosphate + Diphosphate <=> Xanthine + 5-Phospho-alpha-D-ribose 1-diphosphate (R02142, EC 2.4.2.22). Catalysed by xanthine phosphoribosyltransferase: D5366_01405.
ATP => AMP. ATP + H2O <=> AMP + Diphosphate (R00087, EC 3.6.1.9). Catalysed by nucleoside triphosphate diphosphatase: D5366_05245.
GTP => GMP. GTP + H2O <=> GMP + Diphosphate (R00426, EC 3.6.1.9). Catalysed by nucleoside triphosphate diphosphatase: D5366_05245.
UTP => UMP. UTP + H2O <=> UMP + Diphosphate (R00662, EC 3.6.1.9, 3.6.1.-). Catalysed by nucleoside triphosphate diphosphatase: D5366_05245; nucleoside triphosphate pyrophosphatase: maf, D5366_08200.
CTP => CMP. CTP + H2O <=> CMP + Diphosphate (R00515, EC 3.6.1.9, 3.6.1.-). Catalysed by nucleoside triphosphate diphosphatase: D5366_05245; nucleoside triphosphate pyrophosphatase: maf, D5366_08200.
XTP => Xanthosine 5'-phosphate. XTP + H2O <=> Xanthosine 5'-phosphate + Diphosphate (R02720, EC 3.6.1.66). Catalysed by XTP/dITP diphosphohydrolase: rdgB (D5366_07475).
dIDP <=> dITP. ATP + dIDP <=> ADP + dITP (R03530, EC 2.7.4.6). Catalysed by nucleoside-diphosphate kinase: D5366_06695.
dITP => 2'-Deoxyinosine 5'-phosphate. dITP + H2O <=> 2'-Deoxyinosine 5'-phosphate + Diphosphate (R03531, EC 3.6.1.66). Catalysed by XTP/dITP diphosphohydrolase: rdgB.
IDP <=> ITP. ATP + IDP <=> ADP + ITP (R00722, EC 2.7.4.6). Catalysed by nucleoside-diphosphate kinase: D5366_06695.
dAMP <=> dADP. ATP + dAMP <=> ADP + dADP (R01547, EC 2.7.4.3). Catalysed by adenylate kinase: D5366_01710.
Deoxyadenosine => Deoxyinosine. Deoxyadenosine + H2O <=> Deoxyinosine + Ammonia (R02556, EC 3.5.4.4). Catalysed by adenosine deaminase: D5366_09830.

Modules complete in this genome:
Adenine ribonucleotide biosynthesis, IMP => ADP,ATP (M00049)
Guanine ribonucleotide biosynthesis, IMP => GDP,GTP (M00050)
Pyrimidine ribonucleotide biosynthesis, UMP => UDP/UTP,CDP/CTP (M00052)
Deoxyribonucleotide biosynthesis, ADP/GDP/CDP/UDP => dATP/dGTP/dCTP/dUTP (M00053)
Pyrimidine deoxyribonucleotide biosynthesis, UDP => dTTP (M00938)
